sucrose biosynthesis II in an organism or community that the file does not name
Subsystem of Generated by homology with MetaCyc database (JunGeng/Microbiota-D3), a genome-scale metabolic model of an organism or community that the file does not name. It holds 3 reactions and 6 genes.

reaction | equation | compartment | EC | gene rule | PMID
glucokinase;alpha-D-glucopyranose 6-kinase;ATP:D-glucose 6-phosphotransferase;hexokinase | ATP + D-Glucose -> ADP + D-glucose-6-phosphate + H+ | system | 2.7.1.1, 2.7.1.2 | WP_002574528.1 or WP_002576605.1 or WP_002577558.1 | -
phosphoglucomutase;alpha-phosphoglucomutase | alpha-D-glucopyranose 1-phosphate <-> D-glucose-6-phosphate | system | 5.4.2.2 | WP_002576469.1 or WP_002576505.1 | -
phosphohexose isomerase;phosphoglucose isomerase;glucose-6-phosphate isomerase;Glucose-6-phosphate isomerase;glucose 6-phosphate isomerase | D-glucose-6-phosphate <-> beta-D-fructofuranose 6-phosphate | system | 5.3.1.9 | WP_002566351.1 | -